One subsystem of Carnobacterium_maltaromaticum_S39_bc39_testmultiplegenomes (TheMEMOLab/SalmonMicrobialGenomeAtlas_SMGA), a genome-scale metabolic model of Carnobacterium maltaromaticum: 22 reactions and 58 genes.

1. alcohol dehydrogenase (glycerol), EC 1.1.1.21, 1.1.1.72
   D-Glyceraldehyde + H+ + NADH ⇌ Glycerol + NAD+  (cytosol)
   Genes: Carnobacterium_maltaromaticum_S39_bc39__testmultiplegenomes.RAST.CDS.2913 or Carnobacterium_maltaromaticum_S39_bc39__testmultiplegenomes.RAST.CDS.2912 or Carnobacterium_maltaromaticum_S39_bc39__testmultiplegenomes.RAST.CDS.2206 or Carnobacterium_maltaromaticum_S39_bc39__testmultiplegenomes.RAST.CDS.2910 or Carnobacterium_maltaromaticum_S39_bc39__testmultiplegenomes.RAST.CDS.2911 or Carnobacterium_maltaromaticum_S39_bc39__testmultiplegenomes.RAST.CDS.2914

2. alcohol dehydrogenase (butanol), EC 1.1.1, 1.1.1.-
   butanol + NAD+ ⇌ Butanal + H+ + NADH  (cytosol)
   Genes: Carnobacterium_maltaromaticum_S39_bc39__testmultiplegenomes.RAST.CDS.1602 or Carnobacterium_maltaromaticum_S39_bc39__testmultiplegenomes.RAST.CDS.1601

3. alcohol dehydrogenase Propanal
   H+ + NADH + Propanal ⇌ NAD+ + 1-Propanol  (cytosol)
   Genes: Carnobacterium_maltaromaticum_S39_bc39__testmultiplegenomes.RAST.CDS.2911 or Carnobacterium_maltaromaticum_S39_bc39__testmultiplegenomes.RAST.CDS.2914 or Carnobacterium_maltaromaticum_S39_bc39__testmultiplegenomes.RAST.CDS.2206 or Carnobacterium_maltaromaticum_S39_bc39__testmultiplegenomes.RAST.CDS.2913 or Carnobacterium_maltaromaticum_S39_bc39__testmultiplegenomes.RAST.CDS.2912 or Carnobacterium_maltaromaticum_S39_bc39__testmultiplegenomes.RAST.CDS.2910

4. Dihydroxyacetone phosphotransferase, EC 2.7.1.121
   glycerone + Phosphoenolpyruvate → Dihydroxyacetone phosphate + Pyruvate  (cytosol)
   Genes: Carnobacterium_maltaromaticum_S39_bc39__testmultiplegenomes.RAST.CDS.3240 or Carnobacterium_maltaromaticum_S39_bc39__testmultiplegenomes.RAST.CDS.175 or Carnobacterium_maltaromaticum_S39_bc39__testmultiplegenomes.RAST.CDS.175 or Carnobacterium_maltaromaticum_S39_bc39__testmultiplegenomes.RAST.CDS.176 or (Carnobacterium_maltaromaticum_S39_bc39__testmultiplegenomes.RAST.CDS.172 or Carnobacterium_maltaromaticum_S39_bc39__testmultiplegenomes.RAST.CDS.177)

5. Methylglyoxal Synthase, EC 4.2.3.3
   Dihydroxyacetone phosphate → methylglyoxal + phosphate  (cytosol)
   Genes: Carnobacterium_maltaromaticum_S39_bc39__testmultiplegenomes.RAST.CDS.3971

6. Aldose Reductase (Methylglyoxal), EC 1.1.1, 1.1.1.-
   H+ + methylglyoxal + NADPH → hydroxyacetone + NADP+  (cytosol)
   Genes: Carnobacterium_maltaromaticum_S39_bc39__testmultiplegenomes.RAST.CDS.1601 or Carnobacterium_maltaromaticum_S39_bc39__testmultiplegenomes.RAST.CDS.1602

7. Lactoylglutathione Lyase, EC 4.4.1.5
   Reduced glutathione + methylglyoxal → (R)-S-lactoylglutathionate(1-)  (cytosol)
   Genes: Carnobacterium_maltaromaticum_S39_bc39__testmultiplegenomes.RAST.CDS.3541

8. 2-aceto-2-hydroxybutanoate synthase, EC 2.2.1.6
   2-Oxobutanoate + H+ + Pyruvate → (S)-2-Aceto-2-hydroxybutanoate + CO2  (cytosol)
   Genes: (Carnobacterium_maltaromaticum_S39_bc39__testmultiplegenomes.RAST.CDS.1762 or Carnobacterium_maltaromaticum_S39_bc39__testmultiplegenomes.RAST.CDS.1763 or Carnobacterium_maltaromaticum_S39_bc39__testmultiplegenomes.RAST.CDS.1765 or Carnobacterium_maltaromaticum_S39_bc39__testmultiplegenomes.RAST.CDS.1764) or (Carnobacterium_maltaromaticum_S39_bc39__testmultiplegenomes.RAST.CDS.149 or Carnobacterium_maltaromaticum_S39_bc39__testmultiplegenomes.RAST.CDS.148) or Carnobacterium_maltaromaticum_S39_bc39__testmultiplegenomes.RAST.CDS.147

9. D-Lactate Dehydrogenase, EC 1.1.1.28
   D-lactate + NAD+ ⇌ H+ + NADH + Pyruvate  (cytosol)
   Genes: Carnobacterium_maltaromaticum_S39_bc39__testmultiplegenomes.RAST.CDS.244 or Carnobacterium_maltaromaticum_S39_bc39__testmultiplegenomes.RAST.CDS.243

10. pyruvate dehydrogenase, EC 1.2.1, 1.2.1.51, 1.2.4.1
   CoA + NAD+ + Pyruvate → Acetyl-CoA + CO2 + NADH  (cytosol)
   Genes: (Carnobacterium_maltaromaticum_S39_bc39__testmultiplegenomes.RAST.CDS.2002 or Carnobacterium_maltaromaticum_S39_bc39__testmultiplegenomes.RAST.CDS.2004 or Carnobacterium_maltaromaticum_S39_bc39__testmultiplegenomes.RAST.CDS.2003) or Carnobacterium_maltaromaticum_S39_bc39__testmultiplegenomes.RAST.CDS.2005 or (Carnobacterium_maltaromaticum_S39_bc39__testmultiplegenomes.RAST.CDS.2010 or Carnobacterium_maltaromaticum_S39_bc39__testmultiplegenomes.RAST.CDS.2011) or (Carnobacterium_maltaromaticum_S39_bc39__testmultiplegenomes.RAST.CDS.2008 or Carnobacterium_maltaromaticum_S39_bc39__testmultiplegenomes.RAST.CDS.2006 or Carnobacterium_maltaromaticum_S39_bc39__testmultiplegenomes.RAST.CDS.2007 or Carnobacterium_maltaromaticum_S39_bc39__testmultiplegenomes.RAST.CDS.2009)

11. acetaldehyde dehydrogenase (acetylating), EC 1.2.1.10
   Acetaldehyde + CoA + NAD+ ⇌ Acetyl-CoA + H+ + NADH  (cytosol)
   Genes: (Carnobacterium_maltaromaticum_S39_bc39__testmultiplegenomes.RAST.CDS.2911 or Carnobacterium_maltaromaticum_S39_bc39__testmultiplegenomes.RAST.CDS.2914 or Carnobacterium_maltaromaticum_S39_bc39__testmultiplegenomes.RAST.CDS.2206 or Carnobacterium_maltaromaticum_S39_bc39__testmultiplegenomes.RAST.CDS.2913 or Carnobacterium_maltaromaticum_S39_bc39__testmultiplegenomes.RAST.CDS.2912 or Carnobacterium_maltaromaticum_S39_bc39__testmultiplegenomes.RAST.CDS.2910) or (Carnobacterium_maltaromaticum_S39_bc39__testmultiplegenomes.RAST.CDS.2914 or Carnobacterium_maltaromaticum_S39_bc39__testmultiplegenomes.RAST.CDS.2911 or Carnobacterium_maltaromaticum_S39_bc39__testmultiplegenomes.RAST.CDS.771 or Carnobacterium_maltaromaticum_S39_bc39__testmultiplegenomes.RAST.CDS.2910 or Carnobacterium_maltaromaticum_S39_bc39__testmultiplegenomes.RAST.CDS.2912 or Carnobacterium_maltaromaticum_S39_bc39__testmultiplegenomes.RAST.CDS.2913)

12. Acetyl-CoA:carbon-dioxide ligase (ADP-forming)
   Acetyl-CoA + Carboxybiotin-carboxyl-carrier protein → Holocarboxylase (biotin covalent bound to Lys residue of apoC) + Malonyl-CoA  (cytosol)
   Genes: Carnobacterium_maltaromaticum_S39_bc39__testmultiplegenomes.RAST.CDS.2838 and Carnobacterium_maltaromaticum_S39_bc39__testmultiplegenomes.RAST.CDS.2837

13. Pyruvate-flavodoxin oxidoreductase (EC 1.2.7.-)
   Acetyl-CoA + CO2 + Reduced ferredoxin ⇌ CoA + Oxidized ferredoxin + H+ + Pyruvate  (cytosol)
   Genes: Carnobacterium_maltaromaticum_S39_bc39__testmultiplegenomes.RAST.CDS.4243 or Carnobacterium_maltaromaticum_S39_bc39__testmultiplegenomes.RAST.CDS.4239 or Carnobacterium_maltaromaticum_S39_bc39__testmultiplegenomes.RAST.CDS.4240 or Carnobacterium_maltaromaticum_S39_bc39__testmultiplegenomes.RAST.CDS.4242 or Carnobacterium_maltaromaticum_S39_bc39__testmultiplegenomes.RAST.CDS.4241

14. pyruvate formate lyase, EC 2.3.1.54
   CoA + Pyruvate → Acetyl-CoA + Formate  (cytosol)
   Genes: Carnobacterium_maltaromaticum_S39_bc39__testmultiplegenomes.RAST.CDS.2372 or Carnobacterium_maltaromaticum_S39_bc39__testmultiplegenomes.RAST.CDS.2370 or Carnobacterium_maltaromaticum_S39_bc39__testmultiplegenomes.RAST.CDS.2371

15. phosphotransacetylase, EC 2.3.1.8
   Acetyl-CoA + phosphate ⇌ Acetyl phosphate + CoA  (cytosol)
   Genes: Carnobacterium_maltaromaticum_S39_bc39__testmultiplegenomes.RAST.CDS.912

16. acetate kinase, EC 2.7.2.1, 2.7.2.15
   Acetate + ATP ⇌ Acetyl phosphate + ADP  (cytosol)
   Genes: Carnobacterium_maltaromaticum_S39_bc39__testmultiplegenomes.RAST.CDS.1923 or Carnobacterium_maltaromaticum_S39_bc39__testmultiplegenomes.RAST.CDS.1922

17. acylphosphatase (2), EC 3.6.1.7
   Acetyl phosphate + H2O → Acetate + H+ + phosphate  (cytosol)
   Genes: Carnobacterium_maltaromaticum_S39_bc39__testmultiplegenomes.RAST.CDS.2982 or Carnobacterium_maltaromaticum_S39_bc39__testmultiplegenomes.RAST.CDS.2981

18. pyruvate decarboxylase, EC 4.1.1.1
   H+ + Pyruvate → Acetaldehyde + CO2  (cytosol)
   Genes: Carnobacterium_maltaromaticum_S39_bc39__testmultiplegenomes.RAST.CDS.821

19. D-lactate dehydrogenase
   D-lactate + Ubiquinone-8 → Pyruvate + Ubiquinol-8  (cytosol)
   Genes: Carnobacterium_maltaromaticum_S39_bc39__testmultiplegenomes.RAST.CDS.243 or Carnobacterium_maltaromaticum_S39_bc39__testmultiplegenomes.RAST.CDS.244

20. L-Lactate dehydrogenase (ubiquinone), EC 1.1.2.3
   L-lactate + Ubiquinone-8 → Pyruvate + Ubiquinol-8  (cytosol)
   Genes: Carnobacterium_maltaromaticum_S39_bc39__testmultiplegenomes.RAST.CDS.2012 or Carnobacterium_maltaromaticum_S39_bc39__testmultiplegenomes.RAST.CDS.968 or Carnobacterium_maltaromaticum_S39_bc39__testmultiplegenomes.RAST.CDS.2013 or Carnobacterium_maltaromaticum_S39_bc39__testmultiplegenomes.RAST.CDS.1192 or Carnobacterium_maltaromaticum_S39_bc39__testmultiplegenomes.RAST.CDS.793 or Carnobacterium_maltaromaticum_S39_bc39__testmultiplegenomes.RAST.CDS.1193

21. L-Lactate dehydrogenase (menaquinone), EC 1.1.2.3
   L-lactate + Menaquinone 8 → Menaquinol 8 + Pyruvate  (cytosol)
   Genes: Carnobacterium_maltaromaticum_S39_bc39__testmultiplegenomes.RAST.CDS.1193 or Carnobacterium_maltaromaticum_S39_bc39__testmultiplegenomes.RAST.CDS.793 or Carnobacterium_maltaromaticum_S39_bc39__testmultiplegenomes.RAST.CDS.1192 or Carnobacterium_maltaromaticum_S39_bc39__testmultiplegenomes.RAST.CDS.2013 or Carnobacterium_maltaromaticum_S39_bc39__testmultiplegenomes.RAST.CDS.968 or Carnobacterium_maltaromaticum_S39_bc39__testmultiplegenomes.RAST.CDS.2012

22. Malic Enzyme (NADP), EC 1.1.1.40
   L-malate + NADP+ → CO2 + NADPH + Pyruvate  (cytosol)
   Genes: Carnobacterium_maltaromaticum_S39_bc39__testmultiplegenomes.RAST.CDS.227

Genes: Carnobacterium_maltaromaticum_S39_bc39__testmultiplegenomes.RAST.CDS.2911, Carnobacterium_maltaromaticum_S39_bc39__testmultiplegenomes.RAST.CDS.2914, Carnobacterium_maltaromaticum_S39_bc39__testmultiplegenomes.RAST.CDS.2206, Carnobacterium_maltaromaticum_S39_bc39__testmultiplegenomes.RAST.CDS.2913, Carnobacterium_maltaromaticum_S39_bc39__testmultiplegenomes.RAST.CDS.2912, Carnobacterium_maltaromaticum_S39_bc39__testmultiplegenomes.RAST.CDS.2910, Carnobacterium_maltaromaticum_S39_bc39__testmultiplegenomes.RAST.CDS.771, Carnobacterium_maltaromaticum_S39_bc39__testmultiplegenomes.RAST.CDS.2838, Carnobacterium_maltaromaticum_S39_bc39__testmultiplegenomes.RAST.CDS.2837, Carnobacterium_maltaromaticum_S39_bc39__testmultiplegenomes.RAST.CDS.1762, Carnobacterium_maltaromaticum_S39_bc39__testmultiplegenomes.RAST.CDS.1763, Carnobacterium_maltaromaticum_S39_bc39__testmultiplegenomes.RAST.CDS.1765, Carnobacterium_maltaromaticum_S39_bc39__testmultiplegenomes.RAST.CDS.1764, Carnobacterium_maltaromaticum_S39_bc39__testmultiplegenomes.RAST.CDS.149, Carnobacterium_maltaromaticum_S39_bc39__testmultiplegenomes.RAST.CDS.148, Carnobacterium_maltaromaticum_S39_bc39__testmultiplegenomes.RAST.CDS.147, Carnobacterium_maltaromaticum_S39_bc39__testmultiplegenomes.RAST.CDS.1923, Carnobacterium_maltaromaticum_S39_bc39__testmultiplegenomes.RAST.CDS.1922, Carnobacterium_maltaromaticum_S39_bc39__testmultiplegenomes.RAST.CDS.2982, Carnobacterium_maltaromaticum_S39_bc39__testmultiplegenomes.RAST.CDS.2981, Carnobacterium_maltaromaticum_S39_bc39__testmultiplegenomes.RAST.CDS.1602, Carnobacterium_maltaromaticum_S39_bc39__testmultiplegenomes.RAST.CDS.1601, Carnobacterium_maltaromaticum_S39_bc39__testmultiplegenomes.RAST.CDS.3240, Carnobacterium_maltaromaticum_S39_bc39__testmultiplegenomes.RAST.CDS.175, Carnobacterium_maltaromaticum_S39_bc39__testmultiplegenomes.RAST.CDS.176, Carnobacterium_maltaromaticum_S39_bc39__testmultiplegenomes.RAST.CDS.172, Carnobacterium_maltaromaticum_S39_bc39__testmultiplegenomes.RAST.CDS.177, Carnobacterium_maltaromaticum_S39_bc39__testmultiplegenomes.RAST.CDS.244, Carnobacterium_maltaromaticum_S39_bc39__testmultiplegenomes.RAST.CDS.243, Carnobacterium_maltaromaticum_S39_bc39__testmultiplegenomes.RAST.CDS.3541, Carnobacterium_maltaromaticum_S39_bc39__testmultiplegenomes.RAST.CDS.2012, Carnobacterium_maltaromaticum_S39_bc39__testmultiplegenomes.RAST.CDS.968, Carnobacterium_maltaromaticum_S39_bc39__testmultiplegenomes.RAST.CDS.2013, Carnobacterium_maltaromaticum_S39_bc39__testmultiplegenomes.RAST.CDS.1192, Carnobacterium_maltaromaticum_S39_bc39__testmultiplegenomes.RAST.CDS.793, Carnobacterium_maltaromaticum_S39_bc39__testmultiplegenomes.RAST.CDS.1193, Carnobacterium_maltaromaticum_S39_bc39__testmultiplegenomes.RAST.CDS.227, Carnobacterium_maltaromaticum_S39_bc39__testmultiplegenomes.RAST.CDS.3971, Carnobacterium_maltaromaticum_S39_bc39__testmultiplegenomes.RAST.CDS.2002, Carnobacterium_maltaromaticum_S39_bc39__testmultiplegenomes.RAST.CDS.2004, Carnobacterium_maltaromaticum_S39_bc39__testmultiplegenomes.RAST.CDS.2003, Carnobacterium_maltaromaticum_S39_bc39__testmultiplegenomes.RAST.CDS.2005, Carnobacterium_maltaromaticum_S39_bc39__testmultiplegenomes.RAST.CDS.2010, Carnobacterium_maltaromaticum_S39_bc39__testmultiplegenomes.RAST.CDS.2011, Carnobacterium_maltaromaticum_S39_bc39__testmultiplegenomes.RAST.CDS.2008, Carnobacterium_maltaromaticum_S39_bc39__testmultiplegenomes.RAST.CDS.2006, Carnobacterium_maltaromaticum_S39_bc39__testmultiplegenomes.RAST.CDS.2007, Carnobacterium_maltaromaticum_S39_bc39__testmultiplegenomes.RAST.CDS.2009, Carnobacterium_maltaromaticum_S39_bc39__testmultiplegenomes.RAST.CDS.2372, Carnobacterium_maltaromaticum_S39_bc39__testmultiplegenomes.RAST.CDS.2370, Carnobacterium_maltaromaticum_S39_bc39__testmultiplegenomes.RAST.CDS.2371, Carnobacterium_maltaromaticum_S39_bc39__testmultiplegenomes.RAST.CDS.4243, Carnobacterium_maltaromaticum_S39_bc39__testmultiplegenomes.RAST.CDS.4239, Carnobacterium_maltaromaticum_S39_bc39__testmultiplegenomes.RAST.CDS.4240, Carnobacterium_maltaromaticum_S39_bc39__testmultiplegenomes.RAST.CDS.4242, Carnobacterium_maltaromaticum_S39_bc39__testmultiplegenomes.RAST.CDS.4241, Carnobacterium_maltaromaticum_S39_bc39__testmultiplegenomes.RAST.CDS.912, Carnobacterium_maltaromaticum_S39_bc39__testmultiplegenomes.RAST.CDS.821

Subsystem: Pyruvate metabolism